Fructose and mannose metabolism in Lactobacillus delbrueckii subsp. lactis
Subsystem of Lactobacillus delbrueckii subsp. lactis strain CNRZ700 (Tjmoutinho/Lactobacillus), a genome-scale metabolic model of Lactobacillus delbrueckii subsp. lactis. It holds 7 reactions and 8 genes.
The model file names no subsystems; reactions are grouped by the subsystem or pathway that their identifiers have in BiGG, VMH, KEGG or MetaCyc, so a group may be only a fragment of its pathway.

1. ATP:6-deoxy-L-galactose 1-phosphotransferase, EC 2.7.1.52
   ATP + L-Fucose <-> ADP + H+ + L-Fucose 1-phosphate  (cytosol)
   Genes: 29397_._10_._peg_._782

2. ATP:D-fructose 1-phosphotransferase, EC 2.7.1.3
   ATP + D-Fructose <-> ADP + H+ + D-fructose-1-phosphate  (cytosol)
   Genes: 29397_._10_._peg_._1506

3. ATP:D-fructose-1-phosphate 6-phosphotransferase, EC 2.7.1.56
   ATP + D-fructose-1-phosphate <-> ADP + H+ + D-fructose-1,6-bisphosphate  (cytosol)
   Genes: (29397_._10_._peg_._1378 and 29397_._10_._peg_._782) or 29397_._10_._peg_._1364

4. D-Fructose 1-phosphate D-glyceraldehyde-3-phosphate-lyase, EC 4.1.2.13
   D-fructose-1-phosphate <-> Glycerone-phosphate + D-Glyceraldehyde  (cytosol)
   Genes: 29397_._10_._peg_._1953

5. L-Rhamnulose-1-phosphate lactaldehyde-lyase, EC 4.1.2.19
   L-Rhamnulose 1-phosphate <-> Glycerone-phosphate + L-Lactaldehyde  (cytosol)
   Genes: 29397_._10_._peg_._263

6. ATP:D-glyceraldehyde 3-phosphotransferase, EC 2.7.1.28
   ATP + D-Glyceraldehyde <-> ADP + H+ + Glyceraldehyde3-phosphate  (cytosol)
   Genes: 29397_._10_._peg_._1028

7. D-Mannose 6-phosphate 1,6-phosphomutase, EC 5.4.2.8
   D-mannose-6-phosphate <-> D-Mannose1-phosphate  (cytosol)
   Genes: 29397_._10_._peg_._1345

Genes: 29397_._10_._peg_._1028, 29397_._10_._peg_._1378, 29397_._10_._peg_._782, 29397_._10_._peg_._1364, 29397_._10_._peg_._1506, 29397_._10_._peg_._1953, 29397_._10_._peg_._263, 29397_._10_._peg_._1345